# C5-Branched dibasic acid metabolism - Haemophilus influenzae R2846 (nontypeable)
KEGG pathway hie00660
Organism: Haemophilus influenzae R2846 (nontypeable) (Prokaryotes > Bacteria > other Gammaproteobacteria > Haemophilus)
The steps and any description are KEGG's general ones. This genome's genes are matched to them by orthology.
Class: Metabolism > Carbohydrate metabolism

Isoleucine biosynthesis, pyruvate => 2-oxobutanoate (module M00535, partly present)
(1) Pyruvate => (R)-2-Methylmalate. Reaction R07399. No gene is listed for this step.
(2) (R)-2-Methylmalate <=> 2-Methylmaleate. (R)-2-Methylmalate <=> 2-Methylmaleate + H2O (R03896, EC 4.2.1.35). Catalysed by 3-isopropylmalate/(R)-2-methylmalate dehydratase large subunit: leuC (R2846_1323); 3-isopropylmalate/(R)-2-methylmalate dehydratase small subunit: leuD (R2846_1322).
(3) 2-Methylmaleate <=> D-erythro-3-Methylmalate. 2-Methylmaleate + H2O <=> D-erythro-3-Methylmalate (R03898, EC 4.2.1.35). Catalysed by 3-isopropylmalate/(R)-2-methylmalate dehydratase large subunit: leuC; 3-isopropylmalate/(R)-2-methylmalate dehydratase small subunit: leuD.
(4) D-erythro-3-Methylmalate <=> 2-Oxobutanoate. 2-Oxobutanoate + CO2 + NADH + H+ <=> D-erythro-3-Methylmalate + NAD+ (R00994, EC 1.1.1.85). Catalysed by 3-isopropylmalate dehydrogenase: leuB (R2846_1324).

Further reactions
  Pyruvate => (S)-2-Acetolactate. (S)-2-Acetolactate + CO2 <=> 2 Pyruvate (R00226, EC 2.2.1.6). Catalysed by acetolactate synthase I/II/III large subunit: R2846_1589, ilvI (R2846_1059); acetolactate synthase I/III small subunit: ilvH (R2846_1058).
  Itaconate <=> Itaconyl-CoA. ATP + Itaconate + CoA <=> ADP + Orthophosphate + Itaconyl-CoA (R02404, EC 6.2.1.5). Catalysed by succinyl-CoA synthetase beta subunit: sucC (R2846_1148).
